One subsystem of Lactobacillus plantarum strain M92C (Tjmoutinho/Lactobacillus), a genome-scale metabolic model of Lactiplantibacillus plantarum: 42 reactions and 44 genes.
The model file names no subsystems; reactions are grouped by the subsystem or pathway that their identifiers have in BiGG, VMH, KEGG or MetaCyc, so a group may be only a fragment of its pathway.

reaction | equation | compartment | EC | gene rule | PMID
ATP:CMP phosphotransferase | ATP + CMP + H+ <=> ADP + CDP | cytosol | 2.7.4.14, 2.7.4.25 | 1590_._596_._peg_._2789 | -
2'-Deoxycytidine diphosphate:oxidized-thioredoxin 2'-oxidoreductase | CDP + trdrd => H2O + dCDP + trdox | cytosol | 1.17.4.1 | (1590_._596_._peg_._1316 or 1590_._596_._peg_._2293) and 1590_._596_._peg_._2130 and 1590_._596_._peg_._2294 | -
ATP:dCDP phosphotransferase | ATP + dCDP <=> ADP + dCTP | cytosol | 2.7.4.6 | 1590_._596_._peg_._1117 | -
ATP:dCMP phosphotransferase | ATP + H+ + dCMP <=> ADP + dCDP | cytosol | 2.7.4.14, 2.7.4.25 | 1590_._596_._peg_._2789 | -
NADPH:oxidized-thioredoxin oxidoreductase | NADPH + H+ + trdox <=> NADP + trdrd | cytosol | 1.6.4.5, 1.8.1.9 | 1590_._596_._peg_._164 or 1590_._596_._peg_._626 | -
2'-Deoxyuridine 5'-triphosphate:oxydized-thioredoxin 2'-oxidoreductase | CTP + trdrd => H2O + dCTP + trdox | cytosol | 1.17.4.2 | 1590_._596_._peg_._1187 or 1590_._596_._peg_._3173 | -
2'-Deoxyuridine 5'-triphosphate:oxydized-thioredoxin 2'-oxidoreductase | UTP + trdrd => H2O + dUTP + trdox | cytosol | 1.17.4.2 | 1590_._596_._peg_._1187 or 1590_._596_._peg_._3173 | -
ATP:dUDP phosphotransferase | ATP + dUDP <=> ADP + dUTP | cytosol | 2.7.4.6 | 1590_._596_._peg_._1117 | -
dUTP nucleotidohydrolase | H2O + dUTP => PPi + 2 H+ + dUMP | cytosol | 3.6.1.19, 3.6.1.23 | 1590_._596_._peg_._1077 or 1590_._596_._peg_._2111 | -
ATP:deoxyuridine 5'-phosphotransferase | ATP + Deoxyuridine <=> ADP + H+ + dUMP | cytosol | 2.7.1.21 | 1590_._596_._peg_._1050 | -
ATP:dUMP phosphotransferase | ATP + H+ + dUMP <=> ADP + dUDP | cytosol | 2.7.4.4, 2.7.4.9 | 1590_._596_._peg_._2667 or 1590_._596_._peg_._677 | -
5,10-Methylenetetrahydrofolate:dUMP C-methyltransferase | 5-10-Methylenetetrahydrofolate + dUMP => dTMP + Dihydrofolate | cytosol | 2.1.1.45 | 1590_._596_._peg_._2300 or 1590_._596_._peg_._3027 | -
ATP:thymidine 5'-phosphotransferase | ATP + Thymidine <=> ADP + H+ + dTMP | cytosol | 2.7.1.21 | 1590_._596_._peg_._1050 | -
ATP:dTMP phosphotransferase | ATP + H+ + dTMP <=> ADP + dTDP | cytosol | 2.7.4.12, 2.7.4.13, 2.7.4.9 | 1590_._596_._peg_._1330 | -
ATP:dTDP phosphotransferase | ATP + dTDP <=> ADP + TTP | cytosol | 2.7.4.6 | 1590_._596_._peg_._1117 | -
2'-Deoxyuridine 5'-diphosphate:oxidized-thioredoxin 2'-oxidoreductase | UDP + trdrd => H2O + dUDP + trdox | cytosol | 1.17.4.1 | (1590_._596_._peg_._1316 or 1590_._596_._peg_._2293) and 1590_._596_._peg_._2130 and 1590_._596_._peg_._2294 | -
ATP:CDP phosphotransferase | ATP + CDP <=> ADP + CTP | cytosol | 2.7.4.6 | 1590_._596_._peg_._1117 | -
UTP:ammonia ligase(ADP-forming) | ATP + NH3 + UTP <=> ADP + Phosphate + CTP + 2 H+ | cytosol | 6.3.4.2 | 1590_._596_._peg_._112 or 1590_._596_._peg_._639 | -
dCMP aminohydrolase | H2O + H+ + dCMP => NH3 + dUMP | cytosol | 3.5.4.12 | 1590_._596_._peg_._1162 | -
Orotidine-5'-phosphate:diphosphate phospho-alpha-D-ribosyl-transferase | PRPP + Orotate => PPi + H+ + Orotidylic acid | cytosol | 2.4.2.10 | 1590_._596_._peg_._3238 or 1590_._596_._peg_._2978 | -
orotidine-5'-phosphate carboxy-lyase (UMP-forming) | H+ + Orotidylic acid => CO2 + UMP | cytosol | 4.1.1.23 | 1590_._596_._peg_._1190 or 1590_._596_._peg_._3239 | -
GTP:uridine 5'-phosphotransferase | GTP + Uridine <=> GDP + H+ + UMP | cytosol | 2.7.1.48 | 1590_._596_._peg_._2660 | -
ATP:UMP phosphotransferase | ATP + H+ + UMP <=> ADP + UDP | cytosol | 2.7.4.14, 2.7.4.22, 2.7.4.4 | 1590_._596_._peg_._521 or (1590_._596_._peg_._2667 or 1590_._596_._peg_._677) | -
ATP:uridine 5'-phosphotransferase | ATP + Uridine <=> ADP + H+ + UMP | cytosol | 2.7.1.48 | 1590_._596_._peg_._2660 | -
ITP:uridine 5'-phosphotransferase | ITP + Uridine <=> H+ + IDP + UMP | cytosol | 2.7.1.48 | 1590_._596_._peg_._2660 | -
ITP:cytidine 5'-phosphotransferase | ITP + Cytidine <=> CMP + H+ + IDP | cytosol | 2.7.1.48 | 1590_._596_._peg_._2789 | -
(S)-Dihydroorotate amidohydrolase | H2O + S-Dihydroorotate <=> H+ + N-Carbamoyl-L-aspartate | cytosol | 3.5.2.3 | 1590_._596_._peg_._1194 | -
GTP:cytidine 5'-phosphotransferase | GTP + Cytidine <=> GDP + CMP + H+ | cytosol | 2.7.1.-, 2.7.1.48 | 1590_._596_._peg_._2660 | -
2',3'-Cyclic CMP 3'-nucleotidohydrolase | H2O + 2',3'-Cyclic CMP => H+ + 3'-CMP | cytosol | 3.1.4.16 | 1590_._596_._peg_._2117 | -
5,6-Dihydrouracil:NAD+ oxidoreductase | NAD + Hydrouracil <=> NADH + H+ + Uracil | cytosol | 1.3.1.1 | 1590_._596_._peg_._1545 | -
uracil hydro-lyase (adding D-ribose 5-phosphate;pseudouridine-5'-phosphate-forming) | Uracil + ribose-5-phosphate => H2O + Pseudouridine 5'-phosphate | cytosol | 3.2.-.-, 4.2.1.70 | 1590_._596_._peg_._2728 and 1590_._596_._peg_._3016 and 1590_._596_._peg_._697 | -
UMP:diphosphate phospho-alpha-D-ribosyltransferase | Uracil + PRPP => PPi + H+ + UMP | cytosol | 2.4.2.9 | (1590_._596_._peg_._1196 or 1590_._596_._peg_._696) and 1590_._596_._peg_._3436 | -
2',3'-Cyclic UMP 3'-nucleotidohydrolase | H2O + 2',3'-Cyclic UMP => H+ + 3'-UMP | cytosol | 3.1.4.16 | 1590_._596_._peg_._2117 | -
hydrogen-carbonate:L-glutamine amido-ligase (ADP-forming, carbamate-phosphorylating) | H2O + 2 ATP + L-Glutamine + H2CO3 => 2 ADP + Phosphate + L-Glutamate + 2 H+ + Carbamoylphosphate | cytosol | 6.3.5.5 | (1590_._596_._peg_._1192 or 1590_._596_._peg_._2608 or 1590_._596_._peg_._694) and (1590_._596_._peg_._1193 or 1590_._596_._peg_._2607 or 1590_._596_._peg_._695) | -
Carbamoyl-phosphate:L-aspartate carbamoyltransferase | L-Aspartate + Carbamoylphosphate => Phosphate + H+ + N-Carbamoyl-L-aspartate | cytosol | 2.1.3.2 | 1590_._596_._peg_._1195 | -
ATP:cytidine 5'-phosphotransferase | ATP + Cytidine <=> ADP + CMP + H+ | cytosol | 2.7.1.-, 2.7.1.213, 2.7.1.48 | 1590_._596_._peg_._2660 | -
Deoxycytidine aminohydrolase | H2O + H+ + Deoxycytidine => NH3 + Deoxyuridine | cytosol | 3.5.4.14, 3.5.4.5 | 1590_._596_._peg_._689 | -
Cytidine aminohydrolase | H2O + H+ + Cytidine => NH3 + Uridine | cytosol | 3.5.4.5 | 1590_._596_._peg_._689 | -
5,6-Dihydrothymine:NAD+ oxidoreductase | NAD + Dihydrothymine <=> NADH + H+ + Thymine | cytosol | 1.3.1.1 | 1590_._596_._peg_._1545 | -
ATP:UDP phosphotransferase | ATP + UDP <=> ADP + UTP | cytosol | 2.7.4.6 | 1590_._596_._peg_._1117 | -
UTP:L-glutamine amido-ligase (ADP-forming) | H2O + ATP + L-Glutamine + UTP => ADP + Phosphate + L-Glutamate + CTP + 2 H+ | cytosol | 6.3.4.2 | 1590_._596_._peg_._112 or 1590_._596_._peg_._639 | -
UTP:cytidine 5'-phosphotransferase | UTP + Cytidine <=> UDP + CMP + H+ | cytosol | 2.7.1.48 | 1590_._596_._peg_._2660 | -

Genes: 1590_._596_._peg_._2789, 1590_._596_._peg_._1117, 1590_._596_._peg_._1187, 1590_._596_._peg_._3173, 1590_._596_._peg_._1190, 1590_._596_._peg_._3239, 1590_._596_._peg_._1162, 1590_._596_._peg_._3238, 1590_._596_._peg_._2978, 1590_._596_._peg_._1194, 1590_._596_._peg_._2660, 1590_._596_._peg_._2117, 1590_._596_._peg_._1050, 1590_._596_._peg_._1545, 1590_._596_._peg_._2728, 1590_._596_._peg_._3016, 1590_._596_._peg_._697, 1590_._596_._peg_._1196, 1590_._596_._peg_._696, 1590_._596_._peg_._3436, 1590_._596_._peg_._112, 1590_._596_._peg_._639, 1590_._596_._peg_._1195, 1590_._596_._peg_._1192, 1590_._596_._peg_._2608, 1590_._596_._peg_._694, 1590_._596_._peg_._1193, 1590_._596_._peg_._2607, 1590_._596_._peg_._695, 1590_._596_._peg_._2667, 1590_._596_._peg_._677, 1590_._596_._peg_._689, 1590_._596_._peg_._1316, 1590_._596_._peg_._2293, 1590_._596_._peg_._2130, 1590_._596_._peg_._2294, 1590_._596_._peg_._521, 1590_._596_._peg_._1077, 1590_._596_._peg_._2111, 1590_._596_._peg_._1330, 1590_._596_._peg_._164, 1590_._596_._peg_._626, 1590_._596_._peg_._2300, 1590_._596_._peg_._3027

Subsystem: Pyrimidine metabolism